# Cardiolipin Biosynthesis CL(a-15:0/17:0/17:0/23:0) (SMP0224418)

Organism: Homo sapiens
Category: Metabolite Pathway / Metabolic

## Summary
Cardiolipin (CL) is an important component of the inner mitochondrial membrane where it constitutes about 20% of the total lipid composition. It is essential for the optimal function of numerous enzymes that are involved in mitochondrial energy metabolism (Wikipedia). Cardiolipin biosynthesis occurs mainly in the mitochondria, but there also exists an alternative synthesis route for CDP-diacylglycerol that takes place in the endoplasmic reticulum. This second route may supplement this pathway. All membrane-localized enzymes are coloured dark green in the image. First, dihydroxyacetone phosphate (or glycerone phosphate) from glycolysis is used by the cytosolic enzyme glycerol-3-phosphate dehydrogenase [NAD(+)] to synthesize sn-glycerol 3-phosphate. Second, the mitochondrial outer membrane enzyme glycerol-3-phosphate acyltransferase esterifies an acyl-group to the sn-1 position of sn-glycerol 3-phosphate to form 1-acyl-sn-glycerol 3-phosphate (lysophosphatidic acid or LPA). Third, the enzyme 1-acyl-sn-glycerol-3-phosphate acyltransferase converts LPA into phosphatidic acid (PA or 1,2-diacyl-sn-glycerol 3-phosphate) by esterifying an acyl-group to the sn-2 position of the glycerol backbone. PA is then transferred to the inner mitochondrial membrane to continue cardiolipin synthesis. Fourth, magnesium-dependent phosphatidate cytidylyltransferase catalyzes the conversion of PA into CDP-diacylglycerol. Fifth, CDP-diacylglycerol--glycerol-3-phosphate 3-phosphatidyltransferase synthesizes phosphatidylglycerophosphate (PGP). Sixth, phosphatidylglycerophosphatase and protein-tyrosine phosphatase dephosphorylates PGP to form phosphatidylglycerol (PG). Last, cardiolipin synthase catalyzes the synthesis of cardiolipin by transferring a phosphatidyl group from a second CDP-diacylglycerol to PG. It requires a divalent metal cation cofactor.

## References
PMID 16678169, PMID 21173190, PMID 22409430, PMID 18238778, PMID 24549054, PMID 7772607, PMID 14702039, PMID 17974005